Path2Models BMID000000141401: Arginine and proline metabolism
Organism: Salmonella paratyphi A (strain ATCC 9150 / SARB42)
57 reactions and 86 genes.
The model assigns no subsystems; reactions are grouped by the KEGG pathway of their KEGG reaction, so a group may be only a fragment of its pathway. Arrows are two-way because the pipeline did not curate directions.

- H(+) + L-glutamine zwitterion + ADP + phosphate <-> NH4(+) + ATP + L-glutamate in the intracellular. L-Glutamate:ammonia ligase (ADP-forming) (EC 6.3.1.2), encoded by SPA3848 or SPA1330 or MetaCyc_GH9O_4960_MONOMER.
- H2O + NAD(+) + L-glutamate <-> H(+) + NADH(2-) + NH4(+) + 2-oxoglutarate in the intracellular. L-glutamate:NAD+ oxidoreductase (deaminating) (EC 1.4.1.2, 1.4.1.3, 1.4.1.4), encoded by SPA1078 or SPA1545 or SPA1800 or SPA3198 or SPA3199 or MetaCyc_GH9O_2041_MONOMER.
- H2O + NADP(+) + L-glutamate <-> H(+) + NH4(+) + 2-oxoglutarate + NADPH in the intracellular. L-Glutamate:NADP+ oxidoreductase (deaminating) (EC 1.4.1.13, 1.4.1.2, 1.4.1.3, 1.4.1.4), encoded by SPA1078 or SPA1545 or SPA1800 or SPA3198 or SPA3199 or MetaCyc_GH9O_2041_MONOMER or MetaCyc_GH9O_4143_MONOMER or MetaCyc_GH9O_4144_MONOMER.
- 2-oxoglutarate + N(2)-acetyl-L-ornithine zwitterion <-> 2-acetamido-5-oxopentanoate + L-glutamate in the intracellular. N2-Acetyl-L-ornithine:2-oxoglutarate aminotransferase (EC 2.6.1.11), encoded by SPA3334 or MetaCyc_GH9O_2037_MONOMER or MetaCyc_GH9O_4303_MONOMER.
- H(+) + N-acetyl-L-gamma-glutamyl phosphate(3-) + NADPH <-> 2-acetamido-5-oxopentanoate + NADP(+) + phosphate in the intracellular. N-acetyl-L-glutamate-5-semialdehyde:NADP+ 5-oxidoreductase (phosphrylating) (EC 1.2.1.38), encoded by SPA3959 or MetaCyc_GH9O_5096_MONOMER.
- 2 H2O + (S)-1-pyrroline-5-carboxylate + NADP(+) <-> H(+) + NADPH + L-glutamate in the intracellular. (S)-1-pyrroline-5-carboxylate:NADP+ oxidoreductase (EC 1.5.1.12), encoded by SPA1727 or MetaCyc_GH9O_2420_MONOMER.
- H2O + L-glutamine zwitterion <-> NH4(+) + L-glutamate in the intracellular. L-Glutamine amidohydrolase (EC 1.4.1.13, 1.4.7.1, 3.5.1.2, 3.5.1.38, 4.3.3.6, 6.3.5.4, 6.3.5.5), encoded by SPA1330 or SPA3848 or MetaCyc_GH9O_81_MONOMER or MetaCyc_GH9O_82_MONOMER or MetaCyc_GH9O_1776_MONOMER or MetaCyc_GH9O_2859_MONOMER or MetaCyc_GH9O_4143_MONOMER or MetaCyc_GH9O_4144_MONOMER or MetaCyc_GH9O_4811_MONOMER.
- 2 H2O + (S)-1-pyrroline-5-carboxylate + NAD(+) <-> H(+) + NADH(2-) + L-glutamate in the intracellular. (S)-1-pyrroline-5-carboxylate:NAD+ oxidoreductase (EC 1.5.1.-, 1.5.1.12), encoded by SPA1727.
- H(+) + CoA + N-acetyl-L-glutamate(2-) <-> acetyl-CoA(4-) + L-glutamate in the intracellular. acetyl-CoA:L-glutamate N-acetyltransferase (EC 2.1.4.1, 2.3.1.1), encoded by SPA2857 or MetaCyc_GH9O_3714_MONOMER.
- H(+) + N-acetylputrescinium + CoA <-> putrescine + acetyl-CoA(4-) in the intracellular. acetyl-CoA:putrescine N-acetyltransferase (EC 2.3.1.57), encoded by SPA1353 or MetaCyc_GH9O_1806_MONOMER.
- H(+) + spermidine(3+) + 5'-S-methyl-5'-thioadenosine <-> putrescine + S-adenosylmethioninaminium in the intracellular. S-adenosylmethioninamine:putrescine 3-aminopropyltransferase (EC 2.5.1.16), encoded by SPA0169 or MetaCyc_GH9O_204_MONOMER.
- H(+) + S-adenosyl-L-methionine <-> CO(2) + S-adenosylmethioninaminium in the intracellular. S-adenosyl-L-methionine carboxy-lyase [(5-deoxy-5-adenosyl)(3-aminopropyl)methylsulfonium-forming] (EC 4.1.1.50), encoded by SPA0168 or MetaCyc_GH9O_203_MONOMER.
- H(+) + 5'-S-methyl-5'-thioadenosine + spermine(4+) <-> spermidine(3+) + S-adenosylmethioninaminium in the intracellular. S-adenosylmethioninamine:spermidine 3-aminopropyltransferase (EC 2.5.1.16, 2.5.1.22), encoded by SPA0169.
- 2 H(+) + carbamoyl phosphate(2-) + ADP <-> CO(2) + NH4(+) + ATP in the intracellular. ATP:carbamate phosphotransferase (EC 2.7.2.2), encoded by SPA2191 or SPA4266 or MetaCyc_GH9O_3025_MONOMER or MetaCyc_GH9O_5610_MONOMER.
- H(+) + L-argininium(1+) <-> CO(2) + agmatinium(2+) in the intracellular. L-arginine carboxy-lyase (agmatine-forming) (EC 4.1.1.19), encoded by SPA2950 or SPA4114 or MetaCyc_GH9O_3840_MONOMER.
- H2O + agmatinium(2+) <-> urea + putrescine in the intracellular. Agmatine amidinohydrolase (EC 3.5.3.11), encoded by SPA2949 or MetaCyc_GH9O_3828_MONOMER.
- H(+) + L-ornithinium(1+) <-> putrescine + CO(2) in the intracellular. L-ornithine carboxy-lyase (putrescine-forming) (EC 4.1.1.17), encoded by SPA2040 or SPA2977 or MetaCyc_GH9O_2833_MONOMER or MetaCyc_GH9O_3872_MONOMER.
- 2 H(+) + N(2)-(3-carboxylatopropionyl)-L-arginine(1-) + 2 H2O <-> N(2)-succinyl-L-ornithinate(1-) + CO(2) + 2 NH4(+) in the intracellular. N2-succinyl-L-arginine iminohydrolase (decarboxylating) (EC 2.6.1.69, 3.5.3.23), encoded by SPA1538 or MetaCyc_GH9O_2034_MONOMER.
- 3 H(+) + carbamoyl phosphate(2-) + 2 ADP + phosphate <-> CO(2) + NH4(+) + H2O + 2 ATP in the intracellular. Carbon-dioxide:ammonia ligase (ADP-forming,carbamate-phosphorylating) (EC 6.3.4.16), encoded by SPA2191 or SPA4266 or MetaCyc_GH9O_81_MONOMER or MetaCyc_GH9O_82_MONOMER.
- dioxygen + L-argininium(1+) <-> CO(2) + H2O + 4-guanidiniumylbutanamide(1+) in the intracellular. L-Arginine:oxygen 2-oxidoreductase (decarboxylating) (EC 1.13.12.1), encoded by MetaCyc_GH9O_3840_MONOMER.
- gamma-L-glutamylputrescinium(1+) + H2O + dioxygen <-> gamma-glutamyl-gamma-aminobutyraldehyde + NH4(+) + hydrogen peroxide in the intracellular. R07415 (EC 1.4.3.-), encoded by SPA2996.
- H2O + L-argininium(1+) <-> NH4(+) + L-citrulline zwitterion in the intracellular. L-Arginine iminohydrolase (EC 3.5.3.15, 3.5.3.6), encoded by SPA4267 or MetaCyc_GH9O_5611_MONOMER.
- H(+) + diphosphate(3-) + AMP + (N(omega)-L-arginino)succinate(1-) <-> L-citrulline zwitterion + ATP + L-aspartate(1-) in the intracellular. L-Citrulline:L-aspartate ligase (AMP-forming) (EC 6.3.4.5), encoded by SPA3158 or MetaCyc_GH9O_4092_MONOMER.
- H(+) + L-citrulline zwitterion + phosphate <-> L-ornithinium(1+) + carbamoyl phosphate(2-) in the intracellular. Carbamoyl-phosphate:L-ornithine carbamoyltransferase (EC 2.1.3.3), encoded by SPA4265 or SPA4269 or MetaCyc_GH9O_5608_MONOMER or MetaCyc_GH9O_5615_MONOMER.
- H2O + N(2)-acetyl-L-ornithine zwitterion <-> L-ornithinium(1+) + acetate in the intracellular. N2-Acetyl-L-ornithine amidohydrolase (EC 3.5.1.14, 3.5.1.16), encoded by SPA3958 or MetaCyc_GH9O_5095_MONOMER.
- L-ornithinium(1+) + N-acetyl-L-glutamate(2-) <-> N(2)-acetyl-L-ornithine zwitterion + L-glutamate in the intracellular. N2-Acetyl-L-ornithine:L-glutamate N-acetyltransferase (EC 2.3.1.35), encoded by SPA3958 or MetaCyc_GH9O_3714_MONOMER.
- 2-oxoglutarate + 4-hydroxy-L-glutamate(1-) <-> L-glutamate + D-4-hydroxy-2-oxoglutarate in the intracellular. L-erythro-4-hydroxyglutamate:2-oxoglutarate aminotransferase (EC 2.6.1.1, 2.6.1.23), encoded by SPA1800.
- pyruvate + glyoxylate <-> D-4-hydroxy-2-oxoglutarate in the intracellular. D-4-Hydroxy-2-oxoglutarate glyoxylate-lyase (EC 4.1.1.3, 4.1.2.14, 4.1.3.16), encoded by SPA0055 or SPA0056 or SPA0057 or SPA3218 or SPA3219 or SPA3220 or SPA0985.
- 4-hydroxy-L-glutamate(1-) + oxaloacetate <-> D-4-hydroxy-2-oxoglutarate + D-aspartate(1-) in the intracellular. D-Aspartate:2-oxoglutarate aminotransferase (EC 2.6.1.21), encoded by SPA1800.
- N(2)-succinyl-L-ornithinate(1-) + 2-oxoglutarate <-> N-succinyl-L-glutamic 5-semialdehyde(2-) + L-glutamate in the intracellular. N2-succinyl-L-ornithine:2-oxoglutarate 5-aminotransferase (EC 2.6.1.81), encoded by SPA1541 or MetaCyc_GH9O_2037_MONOMER.
- succinate(2-) + L-glutamate <-> N-(3-carboxylatopropanoyl)-L-glutamate(3-) + H2O in the intracellular. N-succinyl-L-glutamate amidohydrolase (EC 3.5.1.96), encoded by SPA1537 or MetaCyc_GH9O_2033_MONOMER.
- 2 H(+) + NADH(2-) + N-(3-carboxylatopropanoyl)-L-glutamate(3-) <-> N-succinyl-L-glutamic 5-semialdehyde(2-) + H2O + NAD(+) in the intracellular. N-succinyl-L-glutamate 5-semialdehyde:NAD+ oxidoreductase (EC 1.2.1.71), encoded by SPA1539 or MetaCyc_GH9O_2035_MONOMER.
- H(+) + H(+) + NADH(2-) + (S)-1-pyrroline-5-carboxylate <-> L-proline + NAD(+) in the intracellular. L-Proline:NAD+ 5-oxidoreductase (EC 1.5.1.2, 1.5.99.8), encoded by SPA2337 or SPA1727.
- H(+) + H(+) + NADH(2-) + 1-pyrroline-3-hydroxy-5-carboxylate <-> NAD(+) + trans-4-hydroxy-L-proline zwitterion in the intracellular. trans-4-Hydroxy-L-proline:NAD+ 5-oxidoreductase (EC 1.5.1.12, 1.5.1.2), encoded by SPA2337.
- H(+) + H(+) + NADPH + 1-pyrroline-3-hydroxy-5-carboxylate <-> NADP(+) + trans-4-hydroxy-L-proline zwitterion in the intracellular. trans-4-Hydroxy-L-proline:NADP+ 5-oxidoreductase (EC 1.5.1.12, 1.5.1.2), encoded by SPA2337.
- H(+) + FADH2 + 1-pyrroline-3-hydroxy-5-carboxylate <-> trans-4-hydroxy-L-proline zwitterion + FAD in the intracellular. trans-4-Hydroxy-L-proline:(acceptor) oxidoreductase (EC 1.5.-.-, 1.5.1.12, 1.5.99.8), encoded by SPA2337.
- 2 H(+) + (S)-1-pyrroline-5-carboxylate + NADPH <-> L-proline + NADP(+) in the intracellular. L-Proline:NADP+ 5-oxidoreductase (EC 1.5.1.2), encoded by SPA2337 or SPA1727 or MetaCyc_GH9O_3197_MONOMER.
- 2 H2O + NADP(+) + 1-pyrroline-3-hydroxy-5-carboxylate <-> H(+) + 4-hydroxy-L-glutamate(1-) + NADPH in the intracellular. L-1-Pyrroline-3-hydroxy-5-carboxylate:NADP+ oxidoreductase (EC 1.5.1.12), encoded by SPA1727.
- 2 H2O + NAD(+) + 1-pyrroline-3-hydroxy-5-carboxylate <-> H(+) + NADH(2-) + 4-hydroxy-L-glutamate(1-) in the intracellular. L-1-Pyrroline-3-hydroxy-5-carboxylate:NAD+ oxidoreductase (EC 1.5.1.-, 1.5.1.12), encoded by SPA1727 or MetaCyc_GH9O_2420_MONOMER.
- H2O + L-4-hydroxyglutamate semialdehyde + NAD(+) <-> 2 H(+) + NADH(2-) + 4-hydroxy-L-glutamate(1-) in the intracellular. L-erythro-4-Hydroxyglutamate:NAD+ oxidoreductase (EC 1.5.1.12, 1.5.99.8), encoded by SPA1727.
- H2O + L-glutamic 5-semialdehyde zwitterion + NAD(+) <-> 2 H(+) + NADH(2-) + L-glutamate in the intracellular. L-Glutamate 5-semialdehyde:NAD+ oxidoreductase (EC 1.5.1.12), encoded by SPA1727.
- ATP + L-glutamate <-> L-gamma-glutamyl phosphate(2-) + ADP in the intracellular. ATP:L-glutamate 5-phosphotransferase (EC 2.7.2.11), encoded by SPA2434 or MetaCyc_GH9O_3272_MONOMER.
- H(+) + L-gamma-glutamyl phosphate(2-) + NADPH <-> L-glutamic 5-semialdehyde zwitterion + NADP(+) + phosphate in the intracellular. L-glutamate-5-semialdehyde:NADP+ 5-oxidoreductase (phosphorylating) (EC 1.2.1.41), encoded by SPA2433 or MetaCyc_GH9O_3271_MONOMER.
- H(+) + H2O + (S)-1-pyrroline-5-carboxylate <-> L-glutamic 5-semialdehyde zwitterion in the intracellular. R03314, no gene assigned.
- L-ornithinium(1+) + 2-oxoglutarate <-> L-glutamic 5-semialdehyde zwitterion + L-glutamate in the intracellular. L-Ornithine:2-oxo-acid aminotransferase (EC 2.6.1.13), no gene assigned.
- putrescine + 2-oxoglutarate <-> 4-ammoniobutanal + L-glutamate in the intracellular. putrescine:2-oxoglutarate aminotransferase (EC 2.6.1.29, 2.6.1.82), encoded by SPA3086 or MetaCyc_GH9O_4006_MONOMER.
- H2O + 4-ammoniobutanal + NAD(+) <-> 2 H(+) + NADH(2-) + 4-aminobutanoate in the intracellular. 4-aminobutanal:NAD+ 1-oxidoreductase (EC 1.2.1.-, 1.2.1.19, 1.2.1.3), encoded by SPA1271 or MetaCyc_GH9O_1685_MONOMER.
- 4 H2O + 2 L-citrulline zwitterion + 2 nitric oxide + 3 NADP(+) <-> H(+) + 4 dioxygen + 3 NADPH + 2 L-argininium(1+) in the intracellular. L-Arginine,NADPH:oxygen oxidoreductase (nitric-oxide-forming) (EC 1.14.13.165, 1.14.13.39), encoded by SPA4267.
- L-argininium(1+) + fumarate(2-) <-> (N(omega)-L-arginino)succinate(1-) in the intracellular. 2-(Nomega-L-arginino)succinate arginine-lyase (fumarate-forming) (EC 4.3.2.1), encoded by SPA3961 or MetaCyc_GH9O_5098_MONOMER.
- H(+) + CoA + N(2)-(3-carboxylatopropionyl)-L-arginine(1-) <-> L-argininium(1+) + succinyl-CoA(5-) in the intracellular. succinyl-CoA:L-arginine N2-succinyltransferase (EC 2.3.1.109), encoded by SPA1540.
- H2O + L-argininium(1+) <-> L-ornithinium(1+) + urea in the intracellular. L-Arginine amidinohydrolase (EC 3.5.3.1), no gene assigned.
- H(+) + AH2 + (S)-1-pyrroline-5-carboxylate <-> L-proline + an oxidized electron acceptor in the intracellular. L-proline:(acceptor) oxidoreductase (EC 1.5.99.8), encoded by SPA1727 or SPA2337 or MetaCyc_GH9O_2420_MONOMER.
- H2O + a peptide <-> L-proline + a peptide in the intracellular. R00135 (EC 3.4.11.5), encoded by SPA1473.
- H2O + N-acetyl-L-citrullinate <-> L-citrulline zwitterion + acetate in the intracellular. N-acetyl-L-citrulline amidohydrolase (EC 3.5.1.16, 3.5.1.-), encoded by SPA3958 or MetaCyc_GH9O_5095_MONOMER.
- putrescine + acetate <-> N-acetylputrescinium + H2O in the intracellular. N-Acetylputrescine acetylhydrolase (EC 3.5.1.62), encoded by SPA1353.
- H(+) + creatinine + H2O <-> NH4(+) + N-methylhydantoin in the intracellular. Creatinine iminohydrolase (EC 3.5.4.1, 3.5.4.21), encoded by SPA3202.
- ATP + N-acetyl-L-glutamate(2-) <-> N-acetyl-L-gamma-glutamyl phosphate(3-) + ADP in the intracellular. ATP:N-acetyl-L-glutamate 5-phosphotransferase (EC 2.7.2.8), encoded by SPA3960 or MetaCyc_GH9O_5097_MONOMER.